xyloglucan degradation II (exoglucanase) in Thalassiosira pseudonana
Subsystem of phaeogem Thalassiosira pseudonana, a genome-scale metabolic model of Thalassiosira pseudonana. It holds 4 reactions and 3 genes.

1. xyloglucan XXLG oligosaccharide β-galactosidase (RXN-12398)
   XXLG xyloglucan oligosaccharide + H2O → XXXG xyloglucan oligosaccharide + Galactose  (cytosol)
   Genes: (THAPSDRAFT_263381) or (THAPSDRAFT_41117)

2. xyloglucan XLXG oligosaccharide β-galactosidase (RXN-12399)
   XLXG xyloglucan oligosaccharide + H2O → XXXG xyloglucan oligosaccharide + Galactose  (cytosol)
   Genes: (THAPSDRAFT_263381) or (THAPSDRAFT_41117)

3. xyloglucan XLLG oligosaccharide β-galactosidase (RXN-12400)
   XLLG xyloglucan oligosaccharide + 2 H2O → XXXG xyloglucan oligosaccharide + 2 Galactose  (cytosol)
   Genes: (THAPSDRAFT_263381) or (THAPSDRAFT_41117)

4. isoprimeverose alpha-xylosidase (RXN-12402)
   isoprimeverose + H2O → D-glucopyranose + α-D-xylopyranose  (cytosol)
   Genes: THAPSDRAFT_37127